Valine, leucine, and isoleucine metabolism in Pseudomonas aeruginosa PAO1
Subsystem of reference_database_600 (csiro/PLUM), a genome-scale metabolic model of Pseudomonas aeruginosa PAO1. It holds 8 reactions and 14 genes.
The model file names no subsystems; reactions are grouped by the subsystem or pathway that their identifiers have in BiGG, VMH, KEGG or MetaCyc, so a group may be only a fragment of its pathway.

1. isovaleryl-coA dehydrogenase (ACOAD8)
   Isovaleryl-CoA + FAD → 3-Methylbut-2-enoyl-CoA + FADH2  (cytosol)
   Genes: liuA

2. 2-isopropylmalate synthase (IPPS), EC 2.3.3.13
   3-Methyl-2-oxobutanoate + Acetyl-CoA + H2O → 3-Carboxy-3-hydroxy-4-methylpentanoate + CoA + H+  (cytosol)
   Genes: PA1217 or leuA

3. leucine transaminase (irreversible) (LEUTAi), EC 2.6.1.42, 2.6.1.6, 2.6.1.67
   4-Methyl-2-oxopentanoate + L-Glutamate → 2-Oxoglutarate + L-Leucine  (cytosol)
   Genes: phhC or PA3139 or ilvE

4. L-leucine dehydrogenase (LLEUD)
   4-Methyl-2-oxopentanoate + H+ + NADH + Ammonium → H2O + L-Leucine + NAD+  (cytosol)
   Genes: ldh

5. methylglutaconyl-CoA hydratase (MGCOAH)
   3-Methylglutaconyl-CoA + H2O ⇌ Hydroxymethylglutaryl-CoA  (cytosol)
   Genes: liuC

6. 3-oxoacid CoA-transferase (Succinyl-CoA: acetoacetate) (OCOAT1r)
   Acetoacetate + Succinyl-CoA ⇌ Acetoacetyl-CoA + Succinate  (cytosol)
   Genes: dhcA

7. L-threonine deaminase (THRD_L), EC 4.3.1.19
   L-Threonine → 2-Oxobutanoate + Ammonium  (cytosol)
   Genes: sdaB or sdaA or ilvA1 or (PA2683 and PA2683) or ilvA2 or ilvA1 or ilvA2

8. 3-hydroxyisobutyryl-CoA hydrolase (3HBCOAHL), EC 3.1.2.4
   (S)-3-Hydroxyisobutyryl-CoA + H2O → 3-Hydroxy-2-methylpropanoate + CoA + H+  (cytosol)

Genes: liuA, PA1217, leuA, phhC, PA3139, ilvE, ldh, liuC, dhcA, sdaB, sdaA, ilvA1, PA2683, ilvA2